Folate biosynthesis in Latilactobacillus sakei
Subsystem of Lactobacillus sakei strain RI-499 (Tjmoutinho/Lactobacillus), a genome-scale metabolic model of Latilactobacillus sakei. It holds 9 reactions and 7 genes.
The model file names no subsystems; reactions are grouped by the subsystem or pathway that their identifiers have in BiGG, VMH, KEGG or MetaCyc, so a group may be only a fragment of its pathway.

reaction | equation | compartment | EC | gene rule | PMID
ATP:2-amino-4-hydroxy-6-hydroxymethyl-7,8-dihydropteridine 6'-pyrophosphotransferase | ATP + 6-hydroxymethyl dihydropterin ⇌ AMP + H+ + 2-Amino-4-hydroxy-6-hydroxymethyl-7-8-dihydropteridinediphosphate | cytosol | 2.7.6.3 | 1599__SBML_DOT@SBML_DOT__peg_._1222 | -
2-amino-4-hydroxy-6-hydroxymethyl-7,8-dihydropteridine-diphosphate:4-aminobenzoate 2-amino-4-hydroxydihydropteridine-6-methenyltransferase | ABEE + 2-Amino-4-hydroxy-6-hydroxymethyl-7-8-dihydropteridinediphosphate → PPi + H+ + Dihydropteroate | cytosol | 2.5.1.15 | 1599__SBML_DOT@SBML_DOT__peg_._1225 | -
2-amino-4-hydroxy-6-hydroxymethyl-7,8-dihydropteridine:4-aminobenzoate 2-amino-4-hydroxydihydropteridine-6-methenyltransferase | ABEE + 6-hydroxymethyl dihydropterin ⇌ H2O + Dihydropteroate | cytosol | 2.5.1.15 | 1599__SBML_DOT@SBML_DOT__peg_._1225 | -
7,8-dihydropteroate:L-glutamate ligase (ADP-forming) | ATP + L-Glutamate + Dihydropteroate → ADP + Phosphate + H+ + Dihydrofolate | cytosol | 6.3.2.12, 6.3.2.17 | (1599__SBML_DOT@SBML_DOT__peg_._1224 or 1599__SBML_DOT@SBML_DOT__peg_._673) and (1599__SBML_DOT@SBML_DOT__peg_._1224 or 1599__SBML_DOT@SBML_DOT__peg_._673) | -
GTP 8,9-hydrolase | H2O + GTP → Formamidopyrimidine nucleoside triphosphate | cytosol | 3.5.4.16 | 1599__SBML_DOT@SBML_DOT__peg_._1223 or (1599__SBML_DOT@SBML_DOT__peg_._1674 or 1599__SBML_DOT@SBML_DOT__peg_._78) | -
formamidopyrimidine nucleoside triphosphate amidohydrolase | H2O + Formamidopyrimidine nucleoside triphosphate ⇌ Formate + H+ + 2,5-Diaminopyrimidine nucleoside triphosphate | cytosol | 3.5.4.16 | 1599__SBML_DOT@SBML_DOT__peg_._1223 or (1599__SBML_DOT@SBML_DOT__peg_._1674 or 1599__SBML_DOT@SBML_DOT__peg_._78) | -
2,5-Diaminopyrimidine nucleoside triphosphate mutase | 2,5-Diaminopyrimidine nucleoside triphosphate ⇌ 2,5-Diamino-6-(5'-triphosphoryl-3',4'-trihydroxy-2'-oxopentyl)- amino-4-oxopyrimidine | cytosol | 3.5.4.16 | 1599__SBML_DOT@SBML_DOT__peg_._1223 or (1599__SBML_DOT@SBML_DOT__peg_._1674 or 1599__SBML_DOT@SBML_DOT__peg_._78) | -
2-Amino-4-hydroxy-6-(erythro-1,2,3-trihydroxypropyl) dihydropteridine triphosphate hydrolase | 2,5-Diamino-6-(5'-triphosphoryl-3',4'-trihydroxy-2'-oxopentyl)- amino-4-oxopyrimidine → H2O + 7,8-Dihydroneopterin 3'-triphosphate | cytosol | 3.5.4.16 | 1599__SBML_DOT@SBML_DOT__peg_._1223 or (1599__SBML_DOT@SBML_DOT__peg_._1674 or 1599__SBML_DOT@SBML_DOT__peg_._78) | -
Tetrahydrofolate:L-glutamate gamma-ligase (ADP-forming) | ATP + L-Glutamate + Tetrahydrofolate → ADP + Phosphate + H+ + THF-L-glutamate | cytosol | 6.3.2.17 | (1599__SBML_DOT@SBML_DOT__peg_._1224 or 1599__SBML_DOT@SBML_DOT__peg_._673) and (1599__SBML_DOT@SBML_DOT__peg_._1224 or 1599__SBML_DOT@SBML_DOT__peg_._673) | -